Degradation of aromatic compounds - Python bivittatus (Burmese python)
KEGG pathway pbi01220
Organism: Python bivittatus (Burmese python) (Eukaryotes > Animals > Reptiles > Squamata)
Genes are placed on KEGG's reference pathway by orthology. The organism may not use every step.
Class: Pathway map

[Reactions]
* epsilon-Caprolactone => 6-Hydroxyhexanoic acid. epsilon-Caprolactone + H2O <=> 6-Hydroxyhexanoic acid (R03751, EC 3.1.1.17). Catalysed by gluconolactonase: RGN (103064686).
* 6-Hydroxyhexanoic acid => Adipate semialdehyde. 6-Hydroxyhexanoic acid + NADP+ <=> Adipate semialdehyde + NADPH + H+ (R05231, EC 1.1.1.2). Catalysed by alcohol dehydrogenase (NADP+): AKR1A1 (103067202).
* 1-Hydroxymethylnaphthalene => 1-Naphthaldehyde. 1-Hydroxymethylnaphthalene + NAD+ <=> 1-Naphthaldehyde + NADH + H+ (R06917, EC 1.1.1.1). Catalysed by S-(hydroxymethyl)glutathione dehydrogenase / alcohol dehydrogenase: 103067637.
* (2-Naphthyl)methanol => 2-Naphthaldehyde. (2-Naphthyl)methanol + NAD+ <=> 2-Naphthaldehyde + NADH + H+ (R06927, EC 1.1.1.1). Catalysed by S-(hydroxymethyl)glutathione dehydrogenase / alcohol dehydrogenase: 103067637.
